A KEGG organism pathway
Organism: Lactiplantibacillus plantarum ST-III (Prokaryotes > Bacteria > Bacilli > Lactiplantibacillus)
Genes are placed on KEGG's reference pathway by orthology. The organism may not use every step.

## Genes
  LPST_C2642: amino acid ABC transporter, substrate binding protein [K02424]
  LPST_C2645: amino acid ABC transporter, substrate binding protein [K02424]
  rpoD (LPST_C1579): RNA polymerase sigma factor RpoD [K03086]
  rpoN (LPST_C0612): RNA polymerase factor sigma-54 [K03092]

The pathway described above: Flagellar assembly - Lactiplantibacillus plantarum ST-III
KEGG pathway lps02040
Class: Cellular Processes > Cell motility
